Lactobacillus salivarius strain CCuG44481 (Tjmoutinho/Lactobacillus): Retinol metabolism
Organism: Ligilactobacillus salivarius
4 reactions and 4 genes.
The model file names no subsystems; reactions are grouped by the subsystem or pathway that their identifiers have in BiGG, VMH, KEGG or MetaCyc, so a group may be only a fragment of its pathway.

1. Palmitoyl-CoA:retinol O-acyltransferase, EC 2.3.1.76
   Palmitoyl-CoA + Retinol <-> CoA + Retinol palmitate  (cytosol)
   Genes: 1624__SBML_DOT@SBML_DOT__peg_._855

2. Acyl-CoA:retinol O-acyltransferase, EC 2.3.1.76
   Retinol + Acyl-CoA <-> CoA + H+ + Retinyl ester  (cytosol)
   Genes: 1624__SBML_DOT@SBML_DOT__peg_._855

3. Retinol:NAD+ oxidoreductase, EC 1.1.1.1, 1.1.1.105
   NAD + Retinol <-> NADH + H+ + Retinal  (cytosol)
   Genes: 1624__SBML_DOT@SBML_DOT__peg_._1412 or 1624__SBML_DOT@SBML_DOT__peg_._1507 or 1624__SBML_DOT@SBML_DOT__peg_._1649

4. Palmitoyl-CoA:retinol O-acyltransferase, EC 2.3.1.76
   Palmitoyl-CoA + 11-cis-Retinol <-> CoA + 11-cis-Retinyl palmitate  (cytosol)
   Genes: 1624__SBML_DOT@SBML_DOT__peg_._855